Paenibacillus_graminis_C4D1M (opencobra/cobratoolbox): Purine catabolism
Organism: Paenibacillus graminis
15 reactions and 24 genes.

1. 5aizc decarboxylase (5AIZCDC)
   5-amino-1-(5-phospho-D-ribosyl)imidazole-4-carboxylate + H+ => 5-amino-1-(5-phospho-D-ribosyl)imidazole + CO2  (cytosol)
   Genes: (g.1267.peg.2602 and g.1267.peg.2486) or g.1267.peg.2486 or g.1267.peg.2602

2. Adenosine Deaminase (ADA), EC 3.5.4.4
   Adenosine + H2O + H+ => Inosine + Ammonium  (cytosol)
   Genes: g.1267.peg.3877

3. Purine-Nucleoside Phosphorylase (Inosine) (PUNP5), EC 2.4.2.1, 2.4.2.15
   Inosine + phosphate <=> Hypoxanthine + alpha-D-Ribose 1-phosphate  (cytosol)
   Genes: g.1267.peg.6172 or g.1267.peg.2953

4. Purine-Nucleoside Phosphorylase (Deoxyinosine) (PUNP6), EC 2.4.2.1, 2.4.2.4
   Deoxyinosine + phosphate <=> 2-Deoxy-D-ribose 1-phosphate + Hypoxanthine  (cytosol)
   Genes: g.1267.peg.6172 or g.1267.peg.2953

5. Purine-Nucleoside Phosphorylase (Deoxyadenosine) (PUNP2), EC 2.4.2.1
   2-deoxyadenosine + phosphate <=> 2-Deoxy-D-ribose 1-phosphate + Adenine  (cytosol)
   Genes: g.1267.peg.2953 or g.1267.peg.6172

6. Purine-Nucleoside Phosphorylase (Deoxyguanosine) (PUNP4), EC 2.4.2.1, 2.4.2.4
   Deoxyguanosine + phosphate <=> 2-Deoxy-D-ribose 1-phosphate + Guanine  (cytosol)
   Genes: g.1267.peg.2953 or g.1267.peg.6172

7. Guanine Deaminase (GUAD), EC 3.5.4.3
   Guanine + H2O + H+ => Ammonium + Xanthine  (cytosol)
   Genes: (g.1267.peg.4588 or g.1267.peg.3164) or g.1267.peg.3877

8. xanthine phosphoribosyltransferase (XPPT), EC 2.4.2.22, 2.4.2.8
   5-Phospho-alpha-D-ribose 1-diphosphate + Xanthine => Diphosphate + Xanthosine 5-phosphate  (cytosol)
   Genes: g.1267.peg.4705 or g.1267.peg.4504

9. Xanthine:NAD+ Oxidoreductase (r0502)
   H2O + NAD+ + Xanthine => H+ + NADH + Urate  (cytosol)
   Genes: (g.1267.peg.3778 or g.1267.peg.518) or (g.1267.peg.1166 or g.1267.peg.4833) or unknown genes and (g.1267.peg.498 or g.1267.peg.2514 or g.1267.peg.3968))

10. Purine-Nucleoside Phosphorylase (Guanosine) (PUNP3), EC 2.4.2.1, 2.4.2.15
   Guanosine + phosphate <=> Guanine + alpha-D-Ribose 1-phosphate  (cytosol)
   Genes: g.1267.peg.2953 or g.1267.peg.6172

11. adenosine hydrolase (ADNUC), EC 3.2.2.1, 3.2.2.7, 3.2.2.8
   Adenosine + H2O => Adenine + D-ribose  (cytosol)
   Genes: (g.1267.peg.6724 or g.1267.peg.2612 or g.1267.peg.2639) or g.1267.peg.5910

12. Allantoate amidinohydrolase (ALLTAH)
   allantoate + H2O <=> (-)-Ureidoglycolate + Urea  (cytosol)
   Genes: g.1267.peg.4320 or g.1267.peg.4901

13. ureidoglycolate dehydrogenase (URDGLYCD), EC 1.1.1.154, 1.1.1.350
   NAD+ + (-)-Ureidoglycolate => H+ + NADH + Oxalureate  (cytosol)
   Genes: g.1267.peg.5439 or g.1267.peg.5439

14. (S)-urdglyc[c]:nad[c]P+ oxidoreductase (URDGLYCR)
   NADP+ + (-)-Ureidoglycolate <=> H+ + NADPH + Oxalureate  (cytosol)
   Genes: g.1267.peg.5439 or g.1267.peg.5439

15. 5-Nucleotidase (IMP) (NTD11), EC 3.1.3.5, 3.1.3.99
   H2O + IMP => Inosine + phosphate  (cytosol)
   Genes: g.1267.peg.81